Reactions with no subsystem in Bacillus cereus NC7401 (part 1 of 5)
Subsystem of Path2Models BMID000000140263, a genome-scale metabolic model of Bacillus cereus NC7401. It holds 704 reactions and 571 genes.

1. Cystathionine L-homocysteine-lyase (deaminating), EC 4.4.1.8
   H2O + cystathionine <=> homocysteine zwitterion + NH4(+) + pyruvate  (intracellular)
   Genes: BCN_4169 or BCN_4282 or BCN_4802

2. MNXR24220_i, EC 1.7.2.2
   7 H(+) + nitrite + 6 a reduced cytochrome c552 <=> 6 an oxidized cytochrome c552 + NH4(+) + 2 H2O  (intracellular)
   Genes: MetaCyc_GJ71_1510_MONOMER

3. MNXR37222_i, EC 2.5.1.61
   4 H(+) + H2O + 4 porphobilinogen(1-) <=> 4 H(+) + 4 NH4(+) + hydroxymethylbilane  (intracellular)
   Genes: MetaCyc_GJ71_4482_MONOMER

4. MNXR32575_i, EC 4.2.1.75
   H2O + uroporphyrinogen III(8-) <=> hydroxymethylbilane  (intracellular)
   Genes: MetaCyc_GJ71_4481_MONOMER

5. MNXR61471_i, EC 1.7.2.2
   7 H(+) + nitrite + 6 a reduced c-type cytochrome <=> NH4(+) + 2 H2O + 6 ferricytochrome c  (intracellular)
   Genes: MetaCyc_GJ71_1510_MONOMER

6. MNXR62051_i, EC 1.7.2.1
   H2O + nitric oxide + ferricytochrome c <=> 2 H(+) + nitrite + a reduced c-type cytochrome  (intracellular)
   Genes: MetaCyc_GJ71_1510_MONOMER

7. MNXR63083_i, EC 1.7.2.-
   3 H(+) + a reduced c-type cytochrome + nitric oxide <=> ferricytochrome c + hydroxylamine  (intracellular)

8. MNXR61914_i, EC 1.9.3.1
   2 H2O + 4 ferricytochrome c <=> 4 a reduced c-type cytochrome + dioxygen  (intracellular)
   Genes: MetaCyc_GJ71_3947_MONOMER or MetaCyc_GJ71_3948_MONOMER or MetaCyc_GJ71_3949_MONOMER or MetaCyc_GJ71_3950_MONOMER

9. MNXR62554_i, EC 1.7.2.4
   H2O + 2 ferricytochrome c + dinitrogen <=> 2 H(+) + 2 a reduced c-type cytochrome + dinitrogen oxide  (intracellular)

10. MNXR62050_i, EC 1.7.2.5
   H2O + 2 ferricytochrome c + dinitrogen oxide <=> 2 H(+) + 2 a reduced c-type cytochrome + 2 nitric oxide  (intracellular)

11. MNXR61449_i, EC 1.10.2.2
   2 a reduced c-type cytochrome + L-glutamine residue <=> an ubiquinol + 2 ferricytochrome c  (intracellular)

12. MNXR62394_i, EC 1.2.5.1
   H2O + pyruvate + L-glutamine residue <=> CO(2) + an ubiquinol + acetate  (intracellular)
   Genes: MetaCyc_GJ71_2423_MONOMER

13. MNXR63948_i, EC 1.3.5.2, 1.3.99.11
   (S)-dihydroorotate + L-glutamine residue <=> an ubiquinol + orotate  (intracellular)
   Genes: MetaCyc_GJ71_3822_MONOMER

14. MNXR63912_i, EC 1.6.5.3, 1.6.5.9
   H(+) + NADH(2-) + L-glutamine residue <=> an ubiquinol + NAD(+)  (intracellular)
   Genes: MetaCyc_GJ71_873_MONOMER or MetaCyc_GJ71_5353_MONOMER or MetaCyc_GJ71_5355_MONOMER or MetaCyc_GJ71_5356_MONOMER or MetaCyc_GJ71_5357_MONOMER or MetaCyc_GJ71_5358_MONOMER or MetaCyc_GJ71_5359_MONOMER or MetaCyc_GJ71_5360_MONOMER or MetaCyc_GJ71_5362_MONOMER or MetaCyc_GJ71_5363_MONOMER

15. MNXR63906_i, EC 1.10.3.-
   4 H(+) + 2 H2O + 2 L-glutamine residue <=> 4 H(+) + 2 an ubiquinol + dioxygen  (intracellular)
   Genes: MetaCyc_GJ71_1962_MONOMER or MetaCyc_GJ71_1963_MONOMER or MetaCyc_GJ71_3987_MONOMER or MetaCyc_GJ71_4818_MONOMER or MetaCyc_GJ71_4819_MONOMER or MetaCyc_GJ71_5281_MONOMER or MetaCyc_GJ71_5282_MONOMER

16. MNXR62045_i, EC 1.6.5.3
   5 H(+) + NADH(2-) + L-glutamine residue <=> 4 H(+) + an ubiquinol + NAD(+)  (intracellular)
   Genes: MetaCyc_GJ71_873_MONOMER or MetaCyc_GJ71_5353_MONOMER or MetaCyc_GJ71_5355_MONOMER or MetaCyc_GJ71_5356_MONOMER or MetaCyc_GJ71_5357_MONOMER or MetaCyc_GJ71_5358_MONOMER or MetaCyc_GJ71_5359_MONOMER or MetaCyc_GJ71_5360_MONOMER or MetaCyc_GJ71_5362_MONOMER or MetaCyc_GJ71_5363_MONOMER

17. MNXR62587_i, EC 1.10.3.10, 1.10.3.11
   5 H(+) + 2 H2O + 2 L-glutamine residue <=> 5 H(+) + 2 an ubiquinol + dioxygen  (intracellular)
   Genes: MetaCyc_GJ71_1962_MONOMER or MetaCyc_GJ71_1963_MONOMER or MetaCyc_GJ71_3987_MONOMER or MetaCyc_GJ71_4818_MONOMER or MetaCyc_GJ71_4819_MONOMER or MetaCyc_GJ71_5281_MONOMER or MetaCyc_GJ71_5282_MONOMER

18. MNXR63940_i, EC 1.7.99.4
   nitrite + H2O + L-glutamine residue <=> an ubiquinol + nitrate  (intracellular)
   Genes: MetaCyc_GJ71_2194_MONOMER or MetaCyc_GJ71_2195_MONOMER or MetaCyc_GJ71_2196_MONOMER or MetaCyc_GJ71_2197_MONOMER

19. MNXR63984_i
   H(+) + an ubiquinol + (S)-1-pyrroline-5-carboxylate <=> L-proline + L-glutamine residue  (intracellular)
   Genes: MetaCyc_GJ71_337_MONOMER or MetaCyc_GJ71_5043_MONOMER

20. MNXR64189_i, EC 1.3.5.1
   succinate(2-) + L-glutamine residue <=> an ubiquinol + fumarate(2-)  (intracellular)
   Genes: MetaCyc_GJ71_4528_MONOMER or MetaCyc_GJ71_4529_MONOMER or MetaCyc_GJ71_4530_MONOMER

21. MNXR63900_i, EC 1.1.5.3
   L-glutamine residue + sn-glycerol 3-phosphate(2-) <=> an ubiquinol + glycerone phosphate  (intracellular)
   Genes: MetaCyc_GJ71_1120_MONOMER

22. MNXR61961_i, EC 1.1.5.2
   beta-D-glucose + L-glutamine residue <=> an ubiquinol + D-glucono-1,5-lactone  (intracellular)

23. MNXR21689_i
   fluoroacetaldehyde + glycerone phosphate <=> 5-fluoro-5-deoxy-d-ribulose-1-phosphate  (intracellular)

24. MNXR21688_i, EC 5.3.1.-
   5-fluoro-5-deoxy-D-ribose-1-phosphate <=> 5-fluoro-5-deoxy-d-ribulose-1-phosphate  (intracellular)
   Genes: MetaCyc_GJ71_427_MONOMER

25. Phosphoenolpyruvate:glycerone phosphotransferase, EC 2.7.1.121
   pyruvate + glycerone phosphate <=> glycerone + phosphoenolpyruvate  (intracellular)
   Genes: MetaCyc_GJ71_1060_MONOMER or MetaCyc_GJ71_1062_MONOMER

26. MNXR61613_i, EC 2.7.3.9
   pyruvate + 3'-phospho-L-histidine <=> a [protein]-L-histidine + phosphoenolpyruvate  (intracellular)
   Genes: MetaCyc_GJ71_4067_MONOMER

27. MNXR19579_i, EC 2.7.13.3
   H(+) + a protein N-phospho-L-histidine + ADP <=> ATP + a [protein]-L-histidine  (intracellular)
   Genes: MetaCyc_GJ71_1724_MONOMER

28. MNXR6776_i, EC 4.1.1.31
   oxaloacetate + phosphate <=> bicarbonate + phosphoenolpyruvate  (intracellular)

29. biotin-carboxyl-carrier-protein:carbon-dioxide ligase (ADP-forming), EC 6.3.4.14
   ATP + bicarbonate + Holo-[carboxylase] <=> Carboxybiotin-carboxyl-carrier protein + ADP + phosphate  (intracellular)
   Genes: BCN_2421 or BCN_4097 or BCN_2422 or BCN_4098 or BCN_4502 or BCN_4503

30. Acetyl-CoA:carbon-dioxide ligase (ADP-forming), EC 6.4.1.2
   acetyl-CoA(4-) + Carboxybiotin-carboxyl-carrier protein <=> malonyl-CoA(5-) + Holo-[carboxylase]  (intracellular)
   Genes: BCN_2421 or BCN_2422 or BCN_4097 or BCN_4098 or BCN_4502 or BCN_4503

31. R07641, EC 6.3.4.16, 6.3.5.5
   2 H(+) + carbamoyl phosphate(2-) + 2 ADP + phosphate <=> NH4(+) + 2 ATP + bicarbonate  (intracellular)
   Genes: MetaCyc_GJ71_3824_MONOMER or MetaCyc_GJ71_3825_MONOMER

32. MNXR62331_i, EC 1.2.1.27
   H(+) + NADH(2-) + bicarbonate + propanoyl-CoA <=> CoA + H2O + NAD(+) + (S)-methylmalonate semialdehyde  (intracellular)
   Genes: MetaCyc_GJ71_2383_MONOMER

33. RXN-14056
   (R)-methylmalonate-semialdehyde <=> (S)-methylmalonate semialdehyde  (intracellular)

34. pyruvate:NAD+ 2-oxidoreductase (CoA-acetylating), EC 1.2.1.-, 1.2.1.51, 1.2.4.1, 1.8.1.4, 2.3.1.12
   CoA + pyruvate + NAD(+) <=> NADH(2-) + CO(2) + acetyl-CoA(4-)  (intracellular)
   Genes: BCN_0486 or BCN_2632 or BCN_2633 or BCN_2634 or BCN_2635 or BCN_3870 or BCN_3871 or BCN_3872 or BCN_3873 or BCN_4076 or MetaCyc_GJ71_3977_MONOMER

35. Acyl-CoA:beta-D-galactoside 6-acetyltransferase, EC 2.3.1.18
   CoA + 6-O-acetyl-beta-D-galactoside <=> acetyl-CoA(4-) + a beta-D-galactoside  (intracellular)
   Genes: MetaCyc_GJ71_1969_MONOMER

36. MNXR61995_i, EC 2.3.1.16
   CoA + 3-oxo-fatty acyl-CoA(4-) <=> acetyl-CoA(4-) + a 2,3,4-saturated fatty acyl CoA  (intracellular)
   Genes: MetaCyc_GJ71_5038_MONOMER

37. MNXR61858_i, EC 6.2.1.3
   diphosphate(3-) + AMP + a 2,3,4-saturated fatty acyl CoA <=> CoA + ATP + a 2,3,4-saturated fatty acid  (intracellular)
   Genes: MetaCyc_GJ71_1174_MONOMER or MetaCyc_GJ71_3551_MONOMER or MetaCyc_GJ71_4538_MONOMER

38. MNXR64144_i, EC 1.2.1.-
   H2O + fatty aldehyde + NAD(+) <=> 2 H(+) + NADH(2-) + a 2,3,4-saturated fatty acid  (intracellular)

39. 2-Oxoglutarate dehydrogenase complex, EC 1.2.1.52, 1.2.4.2, 1.8.1.4, 2.3.1.61
   CoA + 2-oxoglutarate + NAD(+) <=> NADH(2-) + CO(2) + succinyl-CoA(5-)  (intracellular)
   Genes: BCN_1239 or BCN_1240 or BCN_2632 or BCN_3601 or BCN_3602 or BCN_3870 or BCN_4076

40. 3-methyl-2-oxobutanoate:[dihydrolipoyllysine-residue (2-methylpropanoyl)transferase] lipoyllysine 2-oxidoreductase (decarboxylating, acceptor-2-methylpropanoylating), EC 1.2.4.4
   H(+) + 3-methyl-2-oxobutanoate + Enzyme N6-(lipoyl)lysine <=> CO(2) + [Dihydrolipoyllysine-residue (2-methylpropanoyl)transferase] S-(2-methylpropanoyl)dihydrolipoyllysine  (intracellular)
   Genes: BCN_4074 or BCN_4075

41. (S)-3-Methyl-2-oxopentanoate:[dihydrolipoyllysine-residue (2-methylpropanoyl)transferase] lipoyllysine 2-oxidoreductase (decarboxylating, acceptor-2-methylpropanoylating), EC 1.2.4.4
   H(+) + (S)-3-methyl-2-oxovalerate + Enzyme N6-(lipoyl)lysine <=> CO(2) + [Dihydrolipoyllysine-residue (2-methylpropanoyl)transferase] S-(2-methylbutanoyl)dihydrolipoyllysine  (intracellular)
   Genes: BCN_4074 or BCN_4075

42. 4-methyl-2-oxopentanoate:[dihydrolipoyllysine-residue (2-methylpropanoyl)transferase] lipoyllysine 2-oxidoreductase (decarboxylating, acceptor-2-methylpropanoylating), EC 1.2.4.4
   H(+) + 4-methyl-2-oxopentanoate + Enzyme N6-(lipoyl)lysine <=> CO(2) + [Dihydrolipoyllysine-residue (2-methylpropanoyl)transferase] S-(3-methylbutanoyl)dihydrolipoyllysine  (intracellular)
   Genes: BCN_4074 or BCN_4075

43. 2-oxoglutarate:[dihydrolipoyllysine-residue succinyltransferase]-lipoyllysine 2-oxidoreductase (decarboxylating, acceptor-succinylating), EC 1.2.4.2
   2 H(+) + 2-oxoglutarate + Enzyme N6-(lipoyl)lysine <=> CO(2) + [Dihydrolipoyllysine-residue succinyltransferase] S-succinyldihydrolipoyllysine  (intracellular)
   Genes: BCN_1239 or BCN_1240 or BCN_2632 or BCN_3601 or BCN_3602 or BCN_3870 or BCN_4076

44. R09094
   H(+) + formate <=> CO(2) + H2  (intracellular)
   Genes: BCN_0563 or BCN_3384

45. RXN-13158.c, EC 1.1.1.85
   NAD(+) + (2R,3S)-3-isopropylmalate(2-) <=> NADH(2-) + CO(2) + 4-methyl-2-oxopentanoate  (intracellular)
   Genes: BCN_1379 or MetaCyc_GJ71_1487_MONOMER

46. MNXR37882_i, EC 2.3.1.41
   CO(2) + a 3-oxo-decanoyl-[acp] + holo-[acyl-carrier protein] <=> an octanoyl-[acp] + a malonyl-[acp]  (intracellular)

47. MNXR23950_i, EC 1.3.1.9
   H(+) + NADH(2-) + a trans oct-2-enoyl-[acp] <=> an octanoyl-[acp] + NAD(+)  (intracellular)

48. MNXR63989_i, EC 2.3.1.181
   an octanoyl-[acp] + lipoylprotein <=> a [lipoyl-carrier protein] N6-octanoyl-L-lysine + holo-[acyl-carrier protein]  (intracellular)

49. MNXR63990_i, EC 2.8.1.8
   2 5'-deoxyadenosine + 2 L-methionine zwitterion + a [lipoyl-carrier protein] N6-lipoyl-L-lysine <=> 2 S-adenosyl-L-methionine + a [lipoyl-carrier protein] N6-octanoyl-L-lysine + 2 hydrogen sulfide  (intracellular)
   Genes: MetaCyc_GJ71_5002_MONOMER

50. MNXR63877_i
   ATP + octanoate + lipoylprotein <=> diphosphate(3-) + AMP + a [lipoyl-carrier protein] N6-octanoyl-L-lysine  (intracellular)

51. MNXR24114_i, EC 2.7.7.63
   H(+) + an apo glycine-cleavage complex H protein + lipoate + ATP <=> diphosphate(3-) + AMP + a [glycine-cleavage complex H protein] N6-lipoyl-L-lysine  (intracellular)
   Genes: MetaCyc_GJ71_1171_MONOMER or MetaCyc_GJ71_4229_MONOMER or MetaCyc_GJ71_5449_MONOMER

52. MNXR62758_i, EC 2.7.7.63
   AMP + a [glycine-cleavage complex H protein] N6-lipoyl-L-lysine <=> an apo glycine-cleavage complex H protein + lipoyl-AMP(1-)  (intracellular)
   Genes: MetaCyc_GJ71_1171_MONOMER or MetaCyc_GJ71_4229_MONOMER or MetaCyc_GJ71_5449_MONOMER

53. MNXR63595_i, EC 2.7.7.63
   AMP + a [lipoyl-carrier protein] N6-lipoyl-L-lysine <=> lipoyl-AMP(1-) + lipoylprotein  (intracellular)
   Genes: MetaCyc_GJ71_1171_MONOMER or MetaCyc_GJ71_4229_MONOMER or MetaCyc_GJ71_5449_MONOMER

54. MNXR62751_i, EC 3.5.1.-
   H2O + a [lipoyl-carrier protein] N6-lipoyl-L-lysine <=> lipoate + lipoylprotein  (intracellular)

55. MNXR22786_i
   H(+) + ribose-1-arsenate + dihydrolipoate <=> lipoate + aldehydo-D-ribose + arsenite(1-)  (intracellular)
   Genes: MetaCyc_GJ71_3126_MONOMER

56. MNXR20082_i, EC 3.2.2.7
   H2O + adenosine <=> adenine + aldehydo-D-ribose  (intracellular)
   Genes: MetaCyc_GJ71_3461_MONOMER

57. MNXR62118_i, EC 2.7.1.15
   H(+) + ADP + D-ribose 5-phosphate <=> aldehydo-D-ribose + ATP  (intracellular)
   Genes: MetaCyc_GJ71_727_MONOMER

58. MNXR6175_i, EC 3.2.2.3
   H2O + uridine <=> uracil + aldehydo-D-ribose  (intracellular)

59. MNXR24172_i, EC 3.2.2.1
   H2O + guanosine <=> aldehydo-D-ribose + guanine  (intracellular)
   Genes: MetaCyc_GJ71_2428_MONOMER

60. MNXR24255_i
   beta-D-ribose <=> aldehydo-D-ribose  (intracellular)

61. MNXR5507_i, EC 3.2.2.-
   H2O + cytidine <=> aldehydo-D-ribose + cytosine  (intracellular)

62. MNXR63854_i, EC 2.4.2.29
   7-ammoniomethyl-7-deazaguanine + a guanine34 in tRNA <=> a 7-aminomethyl-7-deazaguanosine34 in tRNA + guanine  (intracellular)
   Genes: MetaCyc_GJ71_4435_MONOMER

63. MNXR24120_i, EC 2.4.99.17
   2 H(+) + an epoxyqueuosine34 in tRNA + adenine + L-methionine zwitterion <=> a 7-aminomethyl-7-deazaguanosine34 in tRNA + S-adenosyl-L-methionine  (intracellular)
   Genes: MetaCyc_GJ71_4437_MONOMER

64. MNXR57540_i, EC 2.1.1.228
   H(+) + S-adenosyl-L-homocysteine + N1-methylguanine37 in tRNA <=> guanine37 in tRNA + S-adenosyl-L-methionine  (intracellular)
   Genes: MetaCyc_GJ71_3777_MONOMER

65. S-adenosyl-L-methionine:fluoride adenosyltransferase, EC 2.5.1.63
   5'-deoxy-5'-fluoroadenosine + L-methionine zwitterion <=> S-adenosyl-L-methionine + fluoride  (intracellular)

66. MNXR6043_i, EC 2.1.1.107
   S-adenosyl-L-homocysteine + precorrin-2(7-) <=> S-adenosyl-L-methionine + precorrin-1(8-)  (intracellular)
   Genes: MetaCyc_GJ71_1512_MONOMER

67. S-adenosyl-L-methionine:uroporphyrinogen-III C-methyltransferase, EC 2.1.1.107
   H(+) + S-adenosyl-L-homocysteine + precorrin-1(8-) <=> S-adenosyl-L-methionine + uroporphyrinogen III(8-)  (intracellular)
   Genes: MetaCyc_GJ71_1514_MONOMER

68. MNXR62389_i, EC 2.1.1.197
   S-adenosyl-L-homocysteine + malonyl-CoA methyl ester <=> S-adenosyl-L-methionine + malonyl-CoA  (intracellular)

69. MNXR63875_i, EC 6.4.1.2
   a biotinylated [BCCP dimer] + malonyl-CoA <=> a carboxylated-biotinylated [BCCP dimer] + acetyl-CoA(4-)  (intracellular)
   Genes: MetaCyc_GJ71_4611_MONOMER or MetaCyc_GJ71_4612_MONOMER

70. MNXR20175_i, EC 6.3.4.14
   H(+) + a carboxylated-biotinylated [BCCP dimer] + ADP + phosphate <=> ATP + bicarbonate + a biotinylated [BCCP dimer]  (intracellular)
   Genes: MetaCyc_GJ71_2528_MONOMER or MetaCyc_GJ71_4204_MONOMER

71. MNXR61852_i, EC 6.4.1.2
   H(+) + ADP + phosphate + malonyl-CoA <=> acetyl-CoA(4-) + ATP + bicarbonate  (intracellular)
   Genes: MetaCyc_GJ71_2528_MONOMER or MetaCyc_GJ71_4204_MONOMER or MetaCyc_GJ71_4205_MONOMER or MetaCyc_GJ71_4611_MONOMER

72. MNXR22522_i
   2 H2O + acetyl-CoA(4-) <=> 5 H(+) + CoA + glyoxylate  (intracellular)

73. N-ethylglycine:oxygen oxidoreductase (deaminating), EC 1.4.3.19
   H2O + N-ethylglycine zwitterion + dioxygen <=> hydrogen peroxide + glyoxylate + ethylamine  (intracellular)
   Genes: MetaCyc_GJ71_815_MONOMER or MetaCyc_GJ71_2804_MONOMER

74. MNXR3074_i, EC 4.1.3.1
   D-threo-isocitrate(3-) <=> succinate(2-) + glyoxylate  (intracellular)
   Genes: MetaCyc_GJ71_1212_MONOMER

75. sarcosine:oxygen oxidoreductase (deaminating), EC 1.4.3.19
   H2O + sarcosine + dioxygen <=> hydrogen peroxide + methylammonium + glyoxylate  (intracellular)
   Genes: MetaCyc_GJ71_815_MONOMER or MetaCyc_GJ71_2804_MONOMER or MetaCyc_GJ71_2807_MONOMER or MetaCyc_GJ71_2808_MONOMER

76. MNXR62931_i, EC 1.4.3.19
   H(+) + 2-iminoacetate + H2O <=> NH4(+) + glyoxylate  (intracellular)

77. MNXR21402_i
   N-acetylmuramoyl-L-alanyl-D-isoglutaminyl-N-(β-D-asparatyl)-L-lysyl-D-alanine-diphosphoundecaprenyl-N-acetylglucosamine + NH4(+) <=> N-acetylmuramoyl-L-alanyl-D-isoglutaminyl-N-(β-D-asparaginyl)-L-lysyl-D-alanine-diphosphoundecaprenyl-N-acetylglucosamine + H2O  (intracellular)

78. MNXR62355_i, EC 2.4.1.129
   H(+) + a peptidoglycan dimer (tetrapeptide) + Undecaprenyl diphosphate <=> 2 N-acetylmuramoyl-L-alanyl-D-isoglutaminyl-N-(β-D-asparaginyl)-L-lysyl-D-alanine-diphosphoundecaprenyl-N-acetylglucosamine  (intracellular)

79. MNXR21404_i
   H(+) + N-acetylmuramoyl-L-alanyl-D-glutamyl-L-lysyl-D-alanine-diphosphoundecaprenyl-N-acetylglucosamine + NH4(+) <=> H(+) + N-acetylmuramoyl-L-alanyl-D-isoglutaminyl-L-lysyl-D-alanyl-diphosphoundecaprenyl-N-acetylglucosamine + H2O  (intracellular)

80. MNXR21403_i, EC 6.3.1.12
   H(+) + N-acetylmuramoyl-L-alanyl-D-isoglutaminyl-N-(β-D-asparatyl)-L-lysyl-D-alanine-diphosphoundecaprenyl-N-acetylglucosamine + ADP + phosphate <=> N-acetylmuramoyl-L-alanyl-D-isoglutaminyl-L-lysyl-D-alanyl-diphosphoundecaprenyl-N-acetylglucosamine + ATP + D-aspartate(1-)  (intracellular)

81. MNXR57681_i, EC 3.5.1.-, 3.5.1.19
   pyrazinecarboxamide + H2O <=> pyrazine-2-carboxylate + NH4(+)  (intracellular)
   Genes: MetaCyc_GJ71_2296_MONOMER

82. RXN-13854
   NH4(+) + 2 H2O + 3 NAD(+) <=> nitrite + 3 NADH(2-) + 4 H(+)  (intracellular)
   Genes: MetaCyc_GJ71_1510_MONOMER

83. L-Histidinol:NAD+ oxidoreductase, EC 1.1.1.23
   3 H(+) + 2 NADH(2-) + L-histidine zwitterion <=> L-histidinol(1+) + H2O + 2 NAD(+)  (intracellular)
   Genes: BCN_1384 or MetaCyc_GJ71_1492_MONOMER

84. MNXR23951_i, EC 1.3.1.9
   H(+) + NADH(2-) + a trans-Δ2-decenoyl-[acp] <=> a decanoyl-[acp] + NAD(+)  (intracellular)

85. MNXR37883_i, EC 2.3.1.41
   CO(2) + a 3-oxo-dodecanoyl-[acp] + holo-[acyl-carrier protein] <=> a decanoyl-[acp] + a malonyl-[acp]  (intracellular)

86. MNXR37881_i, EC 2.3.1.41
   CO(2) + a 3-oxo-octanoyl-[acp] + holo-[acyl-carrier protein] <=> a malonyl-[acp] + a hexanoyl-[acp]  (intracellular)

87. MNXR37880_i, EC 2.3.1.41
   CO(2) + a 3-oxo-hexanoyl-[acp] + holo-[acyl-carrier protein] <=> a butyryl-[acp] + a malonyl-[acp]  (intracellular)

88. MNXR23948_i, EC 1.3.1.9
   H(+) + NADH(2-) + a crotonyl-[acp] <=> a butyryl-[acp] + NAD(+)  (intracellular)

89. MNXR61473_i, EC 1.8.1.4
   H(+) + NADH(2-) + a [lipoyl-carrier protein] N6-lipoyl-L-lysine <=> a [lipoyl-carrier protein] N6-dihydrolipoyl-L-lysine + NAD(+)  (intracellular)
   Genes: MetaCyc_GJ71_2739_MONOMER or MetaCyc_GJ71_4183_MONOMER

90. RXN66-479
   phytenal: C20H38O + NAD(+) + H2O <=> phytenate: C20H37O2 + NADH(2-) + 2 H(+)  (intracellular)

91. RXN66-478
   phytol + NAD(+) <=> phytenal: C20H38O + NADH(2-) + H(+)  (intracellular)

92. fluoroacetaldehyde:NAD+ oxidoreductase, EC 1.2.1.69
   H2O + fluoroacetaldehyde + NAD(+) <=> 2 H(+) + NADH(2-) + fluoroacetate  (intracellular)

93. Dihydrolipoamide:NAD+ oxidoreductase, EC 1.8.1.4
   H(+) + NADH(2-) + lipoamide <=> (R)-dihydrolipoamide + NAD(+)  (intracellular)
   Genes: MetaCyc_GJ71_2739_MONOMER or MetaCyc_GJ71_4183_MONOMER

94. MNXR23949_i, EC 1.3.1.9
   H(+) + NADH(2-) + a trans hex-2-enoyl-[acp] <=> a hexanoyl-[acp] + NAD(+)  (intracellular)

95. MNXR22552_i, EC 1.1.1.-
   NADH(2-) + CO(2) + D-ribulose 5-phosphate(2-) <=> 6-phosphonatooxy-D-gluconate + NAD(+)  (intracellular)

96. MNXR26379_i, EC 1.17.1.4
   2 H(+) + NADH(2-) + urate <=> 9H-xanthine + H2O + NAD(+)  (intracellular)

97. MNXR62675_i, EC 1.2.1.-
   H(+) + NADH(2-) + propanoyl-CoA <=> CoA + NAD(+) + propanal  (intracellular)
   Genes: MetaCyc_GJ71_4389_MONOMER

98. MNXR22324_i, EC 1.1.1.35
   H(+) + NADH(2-) + 3,22-dioxochol-4-en-24-oyl-CoA <=> NAD(+) + 22-hydroxy-3-oxochol-4-en-24-oyl-CoA  (intracellular)
   Genes: MetaCyc_GJ71_5039_MONOMER or MetaCyc_GJ71_5408_MONOMER

99. MNXR62429_i, EC 1.1.1.35
   H(+) + NADH(2-) + acetoacetyl-CoA <=> (S)-3-hydroxybutanoyl-CoA(4-) + NAD(+)  (intracellular)
   Genes: MetaCyc_GJ71_5039_MONOMER or MetaCyc_GJ71_5408_MONOMER

100. NADH:acceptor oxidoreductase, EC 1.6.99.3, 1.6.99.5
   H(+) + NADH(2-) + an oxidized electron acceptor <=> AH2 + NAD(+)  (intracellular)
   Genes: MetaCyc_GJ71_873_MONOMER or MetaCyc_GJ71_3106_MONOMER or MetaCyc_GJ71_4957_MONOMER or MetaCyc_GJ71_4958_MONOMER or MetaCyc_GJ71_4969_MONOMER or MetaCyc_GJ71_5115_MONOMER or MetaCyc_GJ71_5353_MONOMER or MetaCyc_GJ71_5355_MONOMER or MetaCyc_GJ71_5356_MONOMER or MetaCyc_GJ71_5357_MONOMER or MetaCyc_GJ71_5358_MONOMER or MetaCyc_GJ71_5359_MONOMER or MetaCyc_GJ71_5360_MONOMER or MetaCyc_GJ71_5362_MONOMER or MetaCyc_GJ71_5363_MONOMER or MetaCyc_GJ71_5354_MONOMER or MetaCyc_GJ71_5361_MONOMER

101. succinate:acceptor oxidoreductase, EC 1.3.99.1
   AH2 + fumarate(2-) <=> succinate(2-) + an oxidized electron acceptor  (intracellular)
   Genes: BCN_4419 or BCN_4420 or BCN_4421 or MetaCyc_GJ71_4530_MONOMER

102. MNXR62777_i, EC 1.3.99.-
   H(+) + AH2 + N-methylmyosmine <=> (S)-nicotine + an oxidized electron acceptor  (intracellular)

103. MNXR62000_i
   pyruvate + AH2 <=> (S)-lactate + an oxidized electron acceptor  (intracellular)
   Genes: MetaCyc_GJ71_1948_MONOMER or MetaCyc_GJ71_4898_MONOMER or MetaCyc_GJ71_5028_MONOMER

104. MNXR62780_i
   H2O + an oxidized electron acceptor + 4-oxo-4-(pyridin-3-yl)butanoate <=> AH2 + 4-(6-hydroxypyridin-3-yl)-4-oxobutanoate  (intracellular)

105. MNXR62680_i, EC 1.3.99.-
   AH2 + (2E)-3-[(3aS,4S,5R,7aS)-5-hydroxy-7a-methyl-1-oxo-octahydro-1H-inden-4-yl]prop-2-enoyl-CoA <=> 5-hydroxy-3-[(3aS,4S,5R,7aS)-7a-methyl-1,5-dioxo-octahydro-1H-inden-4-yl]propanoyl-CoA + an oxidized electron acceptor  (intracellular)
   Genes: MetaCyc_GJ71_5406_MONOMER

106. MNXR22342_i, EC 1.1.1.145
   H(+) + NADPH + 3-[(3aS,4S,7aS)-7a-methyl-1,5-dioxo-octahydro-1H-inden-4-yl]propanoyl-CoA <=> 5-hydroxy-3-[(3aS,4S,5R,7aS)-7a-methyl-1,5-dioxo-octahydro-1H-inden-4-yl]propanoyl-CoA + NADP(+)  (intracellular)

107. MNXR21506_i, EC 1.1.1.100
   H(+) + a 3-oxo-glutaryl-[acp] methyl ester + NADPH <=> a 3R-hydroxyglutaryl-[acp] methyl ester + NADP(+)  (intracellular)

108. MNXR21507_i, EC 4.2.1.59
   a 3R-hydroxyglutaryl-[acp] methyl ester <=> an enoylglutaryl-[acp] methyl ester + H2O  (intracellular)

109. MNXR21508_i, EC 1.3.1.10
   H(+) + an enoylglutaryl-[acp] methyl ester + NADPH <=> a glutaryl-[acp] methyl ester + NADP(+)  (intracellular)

110. MNXR37413_i, EC 2.3.1.41
   a 3-oxo-pimelyl-[acp] methyl ester + CO(2) + holo-[acyl-carrier protein] <=> a glutaryl-[acp] methyl ester + a malonyl-[acp]  (intracellular)

111. MNXR36837_i, EC 2.3.1.41
   CO(2) + a 3-oxoacyl-[acp] + holo-[acyl-carrier protein] <=> a 2,3,4-saturated fatty acyl-[acp] + a malonyl-[acp]  (intracellular)
   Genes: MetaCyc_GJ71_1259_MONOMER or MetaCyc_GJ71_1260_MONOMER or MetaCyc_GJ71_1866_MONOMER

112. MNXR63931_i, EC 2.3.1.51
   a 1,2-diacylglycerol-3-phosphate + holo-[acyl-carrier protein] <=> 1-acyl-sn-glycerol 3-phosphate + a 2,3,4-saturated fatty acyl-[acp]  (intracellular)

113. acyl-ACP:1-acyl-sn-glycerol-3-phosphate 2-O-acyltransferase, EC 2.3.1.51
   a 1,2-diacylglycerol-3-phosphate + holo-[acyl-carrier protein] <=> 1-acyl-sn-glycerol 3-phosphate + acyl-[acyl-carrier protein]  (intracellular)
   Genes: MetaCyc_GJ71_245_MONOMER or MetaCyc_GJ71_2275_MONOMER

114. RXN-13835
   acyl-[acyl-carrier protein] + a reduced flavodoxin + dioxygen <=> a 7-hydroxy-long-chain acyl-[acp]: + an oxidized flavodoxin + H2O  (intracellular)

115. MNXR24366_i
   H2O + dGTP(3-) + an oxidized flavodoxin <=> a reduced flavodoxin + GTP  (intracellular)

116. RXN-13837
   7-oxoheptanoyl-[acyl-carrier-protein]: + an oxidized flavodoxin + H2O <=> a pimelyl-[acp] + a reduced flavodoxin + H(+)  (intracellular)

117. RXN-13834
   acyl-[acyl-carrier protein] + 2 a reduced flavodoxin + 3 dioxygen <=> a pimelyl-[acp] + an n-alkanal + 2 an oxidized flavodoxin + 3 H2O + H(+)  (intracellular)

118. MNXR37414_i, EC 2.3.1.47
   H(+) + a pimelyl-[acp] + L-alanine zwitterion <=> 8-amino-7-oxononanoic acid zwitterion + CO(2) + holo-[acyl-carrier protein]  (intracellular)
   Genes: MetaCyc_GJ71_681_MONOMER or MetaCyc_GJ71_4140_MONOMER

119. MNXR37931_i
   a cis-Δ3-decenoyl-[acp] + a malonyl-[acp] <=> a 3-oxo-cis-Δ5-dodecenoyl-[acp] + CO(2) + holo-[acyl-carrier protein]  (intracellular)

120. MNXR24130_i, EC 1.1.1.100
   H(+) + a 3-oxo-cis-Δ5-dodecenoyl-[acp] + NADPH <=> a 3R-hydroxy cis Δ5-dodecenoyl-[acp] + NADP(+)  (intracellular)
   Genes: MetaCyc_GJ71_208_MONOMER or MetaCyc_GJ71_1398_MONOMER or MetaCyc_GJ71_3472_MONOMER or MetaCyc_GJ71_3787_MONOMER or MetaCyc_GJ71_4636_MONOMER

121. MNXR24131_i, EC 4.2.1.59
   a trans-Δ3-cis-Δ5-dodecenoyl-[acp] + H2O <=> a 3R-hydroxy cis Δ5-dodecenoyl-[acp]  (intracellular)

122. MNXR62759_i
   H(+) + NADPH + 5-dehydro-4-deoxy-D-glucuronate <=> 2-dehydro-3-deoxy-D-gluconate + NADP(+)  (intracellular)

123. MNXR62703_i
   H(+) + NADPH + glutathioselenol(1-) <=> NADP(+) + glutathione + hydrogen selenide  (intracellular)

124. MNXR62674_i, EC 1.8.4.9
   3 H(+) + selenous acid + AMP + glutathione disulfide(2-) <=> 2 H(+) + adenosine 5'-phosphoselenate + 2 glutathione  (intracellular)

125. MNXR62701_i
   H(+) + NADPH + selenodiglutathione(2-) <=> H(+) + NADP(+) + glutathione + glutathioselenol(1-)  (intracellular)

126. MNXR64011_i, EC 1.1.1.100
   H(+) + a cis,cis-delta13,31-3-oxo-C50:2-[acp] + NADPH <=> a cis,cis-delta13,31-3-hydroxy C50:2-[acp] + NADP(+)  (intracellular)
   Genes: MetaCyc_GJ71_208_MONOMER or MetaCyc_GJ71_1398_MONOMER or MetaCyc_GJ71_3472_MONOMER or MetaCyc_GJ71_3787_MONOMER or MetaCyc_GJ71_4636_MONOMER

127. MNXR64079_i, EC 1.1.1.100
   H(+) + a cis,cis-delta17,29-3-oxo-C48:2-[acp] + NADPH <=> a cis,cis-delta17,29-3-hydroxyC48:2-[acp] + NADP(+)  (intracellular)
   Genes: MetaCyc_GJ71_208_MONOMER or MetaCyc_GJ71_1398_MONOMER or MetaCyc_GJ71_3472_MONOMER or MetaCyc_GJ71_3787_MONOMER or MetaCyc_GJ71_4636_MONOMER

128. MNXR3146_i, EC 1.1.1.86
   H(+) + (S)-2-hydroxy-2-ethyl-3-oxobutanoate + NADPH <=> (2R,3R)-2,3-dihydroxy-3-methylpentanoate + NADP(+)  (intracellular)
   Genes: MetaCyc_GJ71_1485_MONOMER

129. MNXR62989_i, EC 1.1.1.100
   H(+) + NADPH + 3-oxo-docosapentaenoyl-CoA <=> NADP(+) + 3-hydroxy-docosapentaenoyl-CoA  (intracellular)
   Genes: MetaCyc_GJ71_208_MONOMER or MetaCyc_GJ71_1398_MONOMER or MetaCyc_GJ71_3472_MONOMER or MetaCyc_GJ71_3787_MONOMER or MetaCyc_GJ71_4636_MONOMER

130. MNXR64035_i, EC 1.1.1.100
   H(+) + a cis-delta9-3-oxo-C28:1-[acp] + NADPH <=> a cis-delta9-3-hydroxyC28:1-[acp] + NADP(+)  (intracellular)
   Genes: MetaCyc_GJ71_208_MONOMER or MetaCyc_GJ71_1398_MONOMER or MetaCyc_GJ71_3472_MONOMER or MetaCyc_GJ71_3787_MONOMER or MetaCyc_GJ71_4636_MONOMER

131. MNXR23878_i, EC 1.1.1.100
   H(+) + NADPH + a 3-oxo-myristoyl-[acp] <=> NADP(+) + an (3R)-3-hydroxymyristoyl-[acp]  (intracellular)
   Genes: MetaCyc_GJ71_208_MONOMER or MetaCyc_GJ71_1398_MONOMER or MetaCyc_GJ71_3472_MONOMER or MetaCyc_GJ71_3787_MONOMER or MetaCyc_GJ71_4636_MONOMER

132. MNXR23879_i, EC 4.2.1.59
   H2O + a trans tetradec-2-enoyl-[acp] <=> an (3R)-3-hydroxymyristoyl-[acp]  (intracellular)

133. MNXR64021_i, EC 1.1.1.100
   H(+) + a cis-delta11-3-oxo-C30:1-[acp] + NADPH <=> a cis-delta11-3-hydroxyC30:1-[acp] + NADP(+)  (intracellular)
   Genes: MetaCyc_GJ71_208_MONOMER or MetaCyc_GJ71_1398_MONOMER or MetaCyc_GJ71_3472_MONOMER or MetaCyc_GJ71_3787_MONOMER or MetaCyc_GJ71_4636_MONOMER

134. MNXR23882_i, EC 1.1.1.100
   H(+) + NADPH + a 3-oxo-palmitoyl-[acp] <=> an (R)-3-hydroxypalmitoyl-[acp] + NADP(+)  (intracellular)
   Genes: MetaCyc_GJ71_208_MONOMER or MetaCyc_GJ71_1398_MONOMER or MetaCyc_GJ71_3472_MONOMER or MetaCyc_GJ71_3787_MONOMER or MetaCyc_GJ71_4636_MONOMER

135. MNXR20008_i, EC 4.2.1.59
   H2O + a trans hexadecenoyl-[acp] <=> an (R)-3-hydroxypalmitoyl-[acp]  (intracellular)

136. MNXR64052_i, EC 1.1.1.100
   H(+) + a cis-delta7-3-oxo-C26:1-[acp] + NADPH <=> a cis-delta7-3-hydroxyC26:1-[acp] + NADP(+)  (intracellular)
   Genes: MetaCyc_GJ71_208_MONOMER or MetaCyc_GJ71_1398_MONOMER or MetaCyc_GJ71_3472_MONOMER or MetaCyc_GJ71_3787_MONOMER or MetaCyc_GJ71_4636_MONOMER

137. MNXR64043_i, EC 1.1.1.100
   H(+) + a cis-delta21-3-oxo-C40:1-[acp] + NADPH <=> a cis-delta21-3-hydroxyC40:1-[acp] + NADP(+)  (intracellular)
   Genes: MetaCyc_GJ71_208_MONOMER or MetaCyc_GJ71_1398_MONOMER or MetaCyc_GJ71_3472_MONOMER or MetaCyc_GJ71_3787_MONOMER or MetaCyc_GJ71_4636_MONOMER

138. MNXR64073_i, EC 1.1.1.100
   H(+) + a cis,cis-delta9,27-3-oxo-C46:2-[acp] + NADPH <=> a cis,cis-delta9,27-3-hydroxyC46:2-[acp] + NADP(+)  (intracellular)
   Genes: MetaCyc_GJ71_208_MONOMER or MetaCyc_GJ71_1398_MONOMER or MetaCyc_GJ71_3472_MONOMER or MetaCyc_GJ71_3787_MONOMER or MetaCyc_GJ71_4636_MONOMER

139. MNXR24132_i, EC 1.3.1.10
   H(+) + a trans-Δ3-cis-Δ5-dodecenoyl-[acp] + NADPH <=> a cis-Δ5-dodecenoyl-[acp] + NADP(+)  (intracellular)

140. MNXR37315_i, EC 2.3.1.41
   a 3-oxo-cis-Δ7-tetradecenoyl-[acp] + CO(2) + holo-[acyl-carrier protein] <=> a cis-Δ5-dodecenoyl-[acp] + a malonyl-[acp]  (intracellular)

141. MNXR47463_i, EC 2.3.1.41
   CO(2) + an acetoacetyl-[acp] + holo-[acyl-carrier protein] <=> acetyl-[acyl-carrier protein] + a malonyl-[acp]  (intracellular)
   Genes: MetaCyc_GJ71_1259_MONOMER or MetaCyc_GJ71_1260_MONOMER or MetaCyc_GJ71_1866_MONOMER

142. MNXR24531_i, EC 2.3.1.41
   CoA + CO(2) + a 3-oxo-behenoyl-[acp] <=> icosanoyl-CoA(4-) + a malonyl-[acp]  (intracellular)
   Genes: MetaCyc_GJ71_1259_MONOMER or MetaCyc_GJ71_1866_MONOMER

143. MNXR37316_i, EC 2.3.1.41
   a 3-oxo-cis-Δ9-hexadecenoyl-[acp] + CO(2) + holo-[acyl-carrier protein] <=> a cis-Δ7-tetradecenoyl-[acp] + a malonyl-[acp]  (intracellular)

144. MNXR20967_i, EC 1.3.1.10
   H(+) + a trans-Δ3-cis-Δ7-tetradecenoyl-[acp] + NADPH <=> a cis-Δ7-tetradecenoyl-[acp] + NADP(+)  (intracellular)